Citric acid cycle in Staphylococcus aureus CN79
Subsystem of AGORA2 Staphylococcus aureus CN79, a genome-scale metabolic model of Staphylococcus aureus CN79, version 2.01. It holds 21 reactions and 21 genes.

1. aconitase (half-reaction A, Citrate hydro-lyase) (ACONTa), EC 4.2.1.3
   Citrate <-> cis-Aconitate + H2O  (cytosol)
   Genes: CN79_RS10580 and unknown gene
   MetaNetX MNXR443

2. aconitase (half-reaction B, Isocitrate hydro-lyase) (ACONTb), EC 4.2.1.3
   cis-Aconitate + H2O <-> Isocitrate  (cytosol)
   Genes: CN79_RS10580 and unknown gene
   MetaNetX MNXR30609

3. isocitrate dehydrogenase NAD irreversible (ICDHxi)
   Isocitrate + NAD+ -> 2-Oxoglutarate + CO2 + NADH  (cytosol)

4. 2-oxoglutarate synthase (rev) (OOR2r), EC 1.2.7.3
   CO2 + Reduced ferredoxin + Succinyl-CoA <-> 2-Oxoglutarate + CoA + Oxidized ferredoxin + H+  (cytosol)
   Genes: 1242970.3.1227_14.peg
   MetaNetX MNXR84838

5. 2-oxoglutarate dehydrogenase (r0163c), EC 1.2.4.2
   2-Oxoglutarate + H+ + Thiamine diphosphate -> 3-Carboxy-1-hydroxypropyl-ThPP + CO2  (cytosol)
   Genes: 1242970.3.1355_12.peg or 1242970.3.1356_11.peg
   MetaNetX MNXR70375

6. 3-Carboxy-1-hydroxypropyl-ThPP:lipoamide (3CARLPDH), EC 1.2.4.2
   3-Carboxy-1-hydroxypropyl-ThPP + lipoamide <-> S-Succinyldihydrolipoamide + Thiamine diphosphate  (cytosol)
   Genes: 1242970.3.1355_12.peg or 1242970.3.1356_11.peg
   MetaNetX MNXR79613

7. Isocitrate Dehydrogenase (NADP) (ICDHy), EC 1.1.1.42
   Isocitrate + NADP+ -> 2-Oxoglutarate + CO2 + NADPH  (cytosol)
   Genes: 1242970.3.1629_7.peg

8. Oxaloacetate synthase, reversible (OAASr), EC 2.3.3.1, 2.3.3.3, 4.1.3.7
   Citrate + CoA + H+ <-> Acetyl-CoA + H2O + Oxaloacetate  (cytosol)
   Genes: 1242970.3.1630.peg
   MetaNetX MNXR1298

9. Malate Dehydrogenase (MDH), EC 1.1.1.299, 1.1.1.37
   L-malate + NAD+ <-> H+ + NADH + Oxaloacetate  (cytosol)
   Genes: 1242970.3.164_38.peg or 1242970.3.2563_38.peg
   Rhea 21435; KEGG R00342; MetaNetX MNXR101439

10. phosphoenolpyruvate carboxykinase (PPCK), EC 4.1.1.49
   ATP + Oxaloacetate -> ADP + CO2 + Phosphoenolpyruvate  (cytosol)
   Genes: 1242970.3.1729_20.peg

11. succinate dehyrdogenase (SUCD4), EC 1.3.99.1
   FADH2 + Ubiquinone-8 <-> FAD + Ubiquinol-8  (cytosol)
   Genes: (CN79_RS09560 and CN79_RS09555) or CN79_RS09550
   MetaNetX MNXR84240

12. fumarate reductase (FRD7), EC 1.3.99.1
   Fumarate + Ubiquinol-8 -> Ubiquinone-8 + Succinate  (cytosol)

13. succinate dehydrogenase (SUCD1), EC 1.3.5.2
   FAD + Succinate <-> FADH2 + Fumarate  (cytosol)
   Genes: CN79_RS09560 and CN79_RS09555 and CN79_RS09550
   MetaNetX MNXR82874

14. Fumarase (FUM), EC 4.2.1.2
   Fumarate + H2O <-> L-malate  (cytosol)
   Genes: 1242970.3.1789_36.peg
   Rhea 12463; KEGG R01082; MetaNetX MNXR99705

15. (S)-Malate:FAD oxidoreductase, irreversible (MALFADOi)
   FAD + L-malate -> FADH2 + Oxaloacetate  (cytosol)
   Genes: CN79_RS16800 or CN79_RS15590

16. Malate dehydrogenase (ubiquinone 8 as acceptor) (MDH2), EC 1.1.5.4
   L-malate + Ubiquinone-8 -> Oxaloacetate + Ubiquinol-8  (cytosol)
   Genes: 1242970.3.2312_40.peg
   MetaNetX MNXR69427

17. Malate dehydrogenase (menaquinone 8 as acceptor) (MDH3), EC 1.1.5.4
   L-malate + Menaquinone 8 -> Menaquinol 8 + Oxaloacetate  (cytosol)
   Genes: 1242970.3.2312_40.peg
   MetaNetX MNXR26688

18. succinate dehydrogenase (irreversible) (SUCDi), EC 1.3.5.2
   Ubiquinone-8 + Succinate -> Fumarate + Ubiquinol-8  (cytosol)
   Genes: 1242970.3.1079_32.peg or 1242970.3.1080_27.peg or 1242970.3.1081_28.peg
   MetaNetX MNXR69008

19. succinate dehydrogenase (irreversible) (menaquinone8) (SUCDimq)
   Menaquinone 8 + Succinate -> Fumarate + Menaquinol 8  (cytosol)
   Genes: 1242970.3.1079_32.peg or 1242970.3.1080_27.peg or 1242970.3.1081_28.peg

20. succinyl-CoA synthetase (ADP-forming) (SUCOAS), EC 6.2.1.5
   ATP + CoA + Succinate <-> ADP + phosphate + Succinyl-CoA  (cytosol)
   Genes: 1242970.3.1180_21.peg or 1242970.3.1181_20.peg
   MetaNetX MNXR4958

21. succinyl-CoA:enzyme N6-(dihydrolipoyl)lysine S-succinyltransferase, irreversible (r0556ci)
   dihydrolipoamide + Succinyl-CoA -> S-Succinyldihydrolipoamide + CoA  (cytosol)
   Genes: 1242970.3.1355_12.peg or 1242970.3.1356_11.peg

Genes: 1242970.3.1355_12.peg, 1242970.3.1356_11.peg, CN79_RS10580, 1242970.3.1789_36.peg, 1242970.3.1629_7.peg, CN79_RS16800, CN79_RS15590, 1242970.3.164_38.peg, 1242970.3.2563_38.peg, 1242970.3.2312_40.peg, 1242970.3.1630.peg, 1242970.3.1227_14.peg, 1242970.3.1729_20.peg, CN79_RS09560, CN79_RS09555, CN79_RS09550, 1242970.3.1079_32.peg, 1242970.3.1080_27.peg, 1242970.3.1081_28.peg, 1242970.3.1180_21.peg, 1242970.3.1181_20.peg